SRR9206155.asm1 (Gibbons-Lab/2021_microbiome_course_data): Oxidoreduction of electron transfer metabolites
Organism: an organism or community that the file does not name
3 reactions and 4 genes.
The model file names no subsystems; reactions are grouped by the subsystem or pathway that their identifiers have in BiGG, VMH, KEGG or MetaCyc, so a group may be only a fragment of its pathway.

1. FNRR3
   Oxidized ferredoxin + Hydrogen → Reduced ferredoxin + 2 H+  (cytosol)
   Genes: k141_108_141 or k141_73_32

2. NADH dehydrogenase (ubiquinone-8 & 3.5 protons), EC 1.6.5.3
   4.5 H+ [cytosol] + NADH [cytosol] + Ubiquinone-8 [cytosol] → 3.5 H+ [extracellular space] + NAD+ [cytosol] + Ubiquinol-8 [cytosol]
   Genes: k141_108_140 and k141_108_141 and k141_108_142

3. Succinyl-coA reductase (NADPH), EC 1.2.1.76
   H+ + NADPH + Succinyl-CoA ⇌ CoA + NADP+ + Succinic semialdehyde  (cytosol)